One subsystem of KBase model GCF_000309885.1, a genome-scale metabolic model of Thermus oshimai JL-2: 15 reactions and 56 genes.
The model file names no subsystems; reactions are grouped by the subsystem or pathway that their identifiers have in BiGG, VMH, KEGG or MetaCyc, so a group may be only a fragment of its pathway.

- H2O [cytosol] + ATP [cytosol] + Cbl [extracellular space] => ADP [cytosol] + Phosphate [cytosol] + H+ [cytosol] + Cbl [cytosol]. Cob(1)alamin transport via ABC system (EC 3.6.3.33), encoded by THEOS_RS05410.
- H2O [cytosol] + ATP [cytosol] + Glycerol-3-phosphate [extracellular space] => ADP [cytosol] + Phosphate [cytosol] + H+ [cytosol] + Glycerol-3-phosphate [cytosol]. ATP phosphohydrolase (glycerol-3-phosphate-importing) (EC 3.6.3.20, 7.6.2.j), encoded by THEOS_RS06930 or (THEOS_RS08170 and THEOS_RS11855 and THEOS_RS00535 and THEOS_RS11630 and THEOS_RS09910) or THEOS_RS11635 or (THEOS_RS08180 and THEOS_RS11640).
- H2O [cytosol] + ATP [cytosol] + L-Leucine [extracellular space] => ADP [cytosol] + Phosphate [cytosol] + H+ [cytosol] + L-Leucine [cytosol]. nonpolar-amino-acid-transporting ATPase (EC 3.6.3.22), encoded by (THEOS_RS04875 and THEOS_RS08755 and THEOS_RS06890 and THEOS_RS11570 and THEOS_RS02515 and THEOS_RS12210 and THEOS_RS11075) or (THEOS_RS12190 and THEOS_RS02535 and THEOS_RS04860 and THEOS_RS06880) or (THEOS_RS06905 and THEOS_RS04870 and THEOS_RS12200 and THEOS_RS10990 and THEOS_RS02525 and THEOS_RS08765) or (THEOS_RS06895 and THEOS_RS02520 and THEOS_RS11070 and THEOS_RS08780) or (THEOS_RS10985 and THEOS_RS02530 and THEOS_RS08770 and THEOS_RS06885 and THEOS_RS04865 and THEOS_RS12195) or THEOS_RS08760.
- L-Arginine [extracellular space] + Ornithine [cytosol] <=> L-Arginine [cytosol] + Ornithine [extracellular space]. arginine/ornithine antiporter, encoded by THEOS_RS06160.
- H2O [cytosol] + ATP [cytosol] + Spermidine [extracellular space] => ADP [cytosol] + Phosphate [cytosol] + H+ [cytosol] + Spermidine [cytosol]. spermidine transport via ABC system (EC 3.6.3.31), encoded by THEOS_RS06290 and THEOS_RS06280 and THEOS_RS06275 and THEOS_RS06285.
- H2O [cytosol] + ATP [cytosol] + Putrescine [extracellular space] => ADP [cytosol] + Phosphate [cytosol] + H+ [cytosol] + Putrescine [cytosol]. putrescine transport via ABC system (EC 3.6.3.31), encoded by THEOS_RS06290 and THEOS_RS06280 and THEOS_RS06275 and THEOS_RS06285.
- H2O [cytosol] + ATP [cytosol] + L-Arabinose [extracellular space] => ADP [cytosol] + Phosphate [cytosol] + H+ [cytosol] + L-Arabinose [cytosol]. L-arabinose transport via ABC system, encoded by THEOS_RS12220.
- H2O [cytosol] + ATP [cytosol] + Amylotriose [extracellular space] => ADP [cytosol] + Phosphate [cytosol] + H+ [cytosol] + Amylotriose [cytosol]. ATP phosphohydrolase (disaccharide-importing) (EC 3.6.3.18), encoded by THEOS_RS10715 and THEOS_RS00810 and THEOS_RS01590 and THEOS_RS10720 and THEOS_RS12215 and THEOS_RS11335 and THEOS_RS01585 and THEOS_RS10640 and THEOS_RS01595.
- H2O [cytosol] + ATP [cytosol] + Maltose [extracellular space] => ADP [cytosol] + Phosphate [cytosol] + H+ [cytosol] + Maltose [cytosol]. Maltose-ABC transport (EC 3.6.3.18, 3.6.3.19, 3.A.1.1.-), encoded by THEOS_RS12220 or (THEOS_RS10715 and THEOS_RS00810 and THEOS_RS01590 and THEOS_RS10720 and THEOS_RS12215 and THEOS_RS11335 and THEOS_RS01585 and THEOS_RS10640 and THEOS_RS01595).
- H2O [cytosol] + ATP [cytosol] + Maltohexaose [extracellular space] => ADP [cytosol] + Phosphate [cytosol] + H+ [cytosol] + Maltohexaose [cytosol]. maltohexaose transport via ABC system, encoded by (THEOS_RS10715 and THEOS_RS01590) or (THEOS_RS00810 and THEOS_RS10720 and THEOS_RS11335 and THEOS_RS10640 and THEOS_RS01595) or (THEOS_RS01585 and THEOS_RS12215).
- H2O [cytosol] + ATP [cytosol] + L-Isoleucine [extracellular space] => ADP [cytosol] + Phosphate [cytosol] + H+ [cytosol] + L-Isoleucine [cytosol]. nonpolar-amino-acid-transporting ATPase (EC 3.6.3.22), encoded by (THEOS_RS04875 and THEOS_RS08755 and THEOS_RS06890 and THEOS_RS11570 and THEOS_RS02515 and THEOS_RS12210 and THEOS_RS11075) or (THEOS_RS12190 and THEOS_RS02535 and THEOS_RS04860 and THEOS_RS06880) or (THEOS_RS06905 and THEOS_RS04870 and THEOS_RS12200 and THEOS_RS10990 and THEOS_RS02525 and THEOS_RS08765) or (THEOS_RS06895 and THEOS_RS02520 and THEOS_RS11070 and THEOS_RS08780) or (THEOS_RS10985 and THEOS_RS02530 and THEOS_RS08770 and THEOS_RS04865 and THEOS_RS06885 and THEOS_RS12195).
- H2O [cytosol] + ATP [cytosol] + L-Valine [extracellular space] => ADP [cytosol] + Phosphate [cytosol] + H+ [cytosol] + L-Valine [cytosol]. nonpolar-amino-acid-transporting ATPase (EC 3.6.3.22), encoded by (THEOS_RS04875 and THEOS_RS08755 and THEOS_RS06890 and THEOS_RS11570 and THEOS_RS02515 and THEOS_RS12210 and THEOS_RS11075) or (THEOS_RS12190 and THEOS_RS02535 and THEOS_RS06880 and THEOS_RS04860) or (THEOS_RS06905 and THEOS_RS04870 and THEOS_RS12200 and THEOS_RS10990 and THEOS_RS02525 and THEOS_RS08765) or (THEOS_RS06895 and THEOS_RS02520 and THEOS_RS11070 and THEOS_RS08780) or (THEOS_RS10985 and THEOS_RS02530 and THEOS_RS08770 and THEOS_RS04865 and THEOS_RS06885 and THEOS_RS12195).
- H2O [cytosol] + ATP [cytosol] + Thiamin [extracellular space] => ADP [cytosol] + Phosphate [cytosol] + H+ [cytosol] + Thiamin [cytosol]. thiamine transport via ABC system (EC 7.6.2.p), encoded by THEOS_RS08070 and THEOS_RS00965 and THEOS_RS00970.
- H2O [cytosol] + ATP [cytosol] + D-Glucose [extracellular space] => ADP [cytosol] + Phosphate [cytosol] + D-Glucose [cytosol] + H+ [cytosol]. D-Glucose-ABC transport (EC 7.5.2.-), encoded by THEOS_RS12220.
- Mn2+ [extracellular space] + H+ [extracellular space] => Mn2+ [cytosol] + H+ [cytosol]. manganese transport in via proton symport (EC 2.A.55.-.-), no gene assigned.

Subsystem: Transport, Inner Membrane